Fatty acid synthesis in Escherichia coli BCE008 MS 13 (part 2 of 2)
Subsystem of AGORA2 Escherichia coli BCE008 MS 13, a genome-scale metabolic model of Escherichia coli BCE008 MS 13, version 2.01. It holds 133 reactions and 15 genes.

66. 6-methyl-3-oxo-octanoyl-ACPNADP+ oxidoreductase (3OAR6M8), EC 1.1.1.100
   6-methyl-3-oxo-octanoyl-ACP + proton + Nicotinamide adenine dinucleotide phosphate - reduced <=> 6-methyl-3-hydroxy-octanoyl-ACP + Nicotinamide adenine dinucleotide phosphate  (cytosol)
   Genes: ECBCE008MS13_RS17475 or ECBCE008MS13_RS00375
   MetaNetX MNXR27638

67. 6-methyl-3-hydroxy-octanoyl-ACP hydro-lyase (3HAD6M8), EC 4.2.1.59
   6-methyl-3-hydroxy-octanoyl-ACP => 6-methyl-trans-oct-2-enoyl-ACP + Water  (cytosol)
   MetaNetX MNXR27639

68. 6-methyl-trans-oct-2-enoyl-ACPNAD+ oxidoreductase (A-specific) (EAR6M8x), EC 1.3.1.9
   6-methyl-trans-oct-2-enoyl-ACP + proton + Nicotinamide adenine dinucleotide - reduced => 6-methyl-octanoyl-ACP + Nicotinamide adenine dinucleotide  (cytosol)
   Genes: ECBCE008MS13_RS16650
   MetaNetX MNXR27708

69. 6-methyl-octanoyl-ACPmalonyl-[acyl-carrier-protein] C-acyltransferase (decarboxylating) (3OAS6M8), EC 2.3.1.41
   6-methyl-octanoyl-ACP + proton + Malonyl-[acyl-carrier protein] => 8-methyl-3-oxo-decanoyl-ACP + acyl carrier protein + Carbon dioxide  (cytosol)
   Genes: ECBCE008MS13_RS17485 and ECBCE008MS13_RS17465
   MetaNetX MNXR47556

70. 8-methyl-3-oxo-decanoyl-ACPNADP+ oxidoreductase (3OAR8M10), EC 1.1.1.100
   8-methyl-3-oxo-decanoyl-ACP + proton + Nicotinamide adenine dinucleotide phosphate - reduced <=> 8-methyl-3-hydroxy-decanoyl-ACP + Nicotinamide adenine dinucleotide phosphate  (cytosol)
   Genes: ECBCE008MS13_RS00375 or ECBCE008MS13_RS17475
   MetaNetX MNXR27642

71. 8-methyl-3-hydroxy-decanoyl-ACP hydro-lyase (3HAD8M10), EC 4.2.1.59
   8-methyl-3-hydroxy-decanoyl-ACP => 8-methyl-trans-dec-2-enoyl-ACP + Water  (cytosol)
   MetaNetX MNXR27643

72. 8-methyl-trans-dec-2-enoyl-ACPNAD+ oxidoreductase (A-specific) (EAR8M10x), EC 1.3.1.9
   8-methyl-trans-dec-2-enoyl-ACP + proton + Nicotinamide adenine dinucleotide - reduced => 8-methyl-decanoyl-ACP + Nicotinamide adenine dinucleotide  (cytosol)
   Genes: ECBCE008MS13_RS16650
   MetaNetX MNXR27709

73. 8-methyl-decanoyl-ACPmalonyl-[acyl-carrier-protein] C-acyltransferase (decarboxylating) (3OAS8M10), EC 2.3.1.41
   8-methyl-decanoyl-ACP + proton + Malonyl-[acyl-carrier protein] => 10-methyl-3-oxo-dodecanoyl-ACP + acyl carrier protein + Carbon dioxide  (cytosol)
   Genes: ECBCE008MS13_RS17465 and ECBCE008MS13_RS17485
   MetaNetX MNXR47557

74. 10-methyl-3-oxo-dodecanoyl-ACPNADP+ oxidoreductase (3OAR10M12), EC 1.1.1.100
   10-methyl-3-oxo-dodecanoyl-ACP + proton + Nicotinamide adenine dinucleotide phosphate - reduced <=> 10-methyl-3-hydroxy-dodecanoyl-ACP + Nicotinamide adenine dinucleotide phosphate  (cytosol)
   Genes: ECBCE008MS13_RS17475 or ECBCE008MS13_RS00375
   MetaNetX MNXR27646

75. 10-methyl-3-hydroxy-dodecanoyl-ACP hydro-lyase (3HAD10M12), EC 4.2.1.59
   10-methyl-3-hydroxy-dodecanoyl-ACP => 10-methyl-trans-dodec-2-enoyl-ACP + Water  (cytosol)
   MetaNetX MNXR27647

76. 10-methyl-trans-dodec-2-enoyl-ACPNAD+ oxidoreductase (A-specific) (EAR10M12x), EC 1.3.1.9
   10-methyl-trans-dodec-2-enoyl-ACP + proton + Nicotinamide adenine dinucleotide - reduced => 10-methyl-dodecanoyl-ACP + Nicotinamide adenine dinucleotide  (cytosol)
   Genes: ECBCE008MS13_RS16650
   MetaNetX MNXR27710

77. 4-methyl-pentanoyl-ACPmalonyl-[acyl-carrier-protein] C-acyltransferase (decarboxylating) (3OAS4M5), EC 2.3.1.41
   4-methyl-pentanoyl-ACP + proton + Malonyl-[acyl-carrier protein] => 6-methyl-3-oxo-heptanoyl-ACP + acyl carrier protein + Carbon dioxide  (cytosol)
   Genes: ECBCE008MS13_RS17485 and ECBCE008MS13_RS17465
   MetaNetX MNXR47569

78. 6-methyl-3-oxo-heptanoyl-ACPNADP+ oxidoreductase (3OAR6M7), EC 1.1.1.100
   6-methyl-3-oxo-heptanoyl-ACP + proton + Nicotinamide adenine dinucleotide phosphate - reduced <=> 6-methyl-3-hydroxy-heptanoyl-ACP + Nicotinamide adenine dinucleotide phosphate  (cytosol)
   Genes: ECBCE008MS13_RS17475 or ECBCE008MS13_RS00375
   MetaNetX MNXR27688

79. 3-oxoacyl-[acyl-carrier-protein] synthase (n-C6:0) (3OAS60), EC 2.3.1.41
   Butyryl-ACP (n-C4:0ACP) + proton + Malonyl-[acyl-carrier protein] => 3-Oxohexanoyl-[acyl-carrier protein] + acyl carrier protein + Carbon dioxide  (cytosol)
   Genes: (ECBCE008MS13_RS17465 and ECBCE008MS13_RS17485) or ECBCE008MS13_RS10895
   MetaNetX MNXR81385

80. 3-oxoacyl-[acyl-carrier-protein] reductase (n-C6:0) (3OAR60), EC 1.1.1.100
   3-Oxohexanoyl-[acyl-carrier protein] + proton + Nicotinamide adenine dinucleotide phosphate - reduced <=> (R)-3-Hydroxyhexanoyl-[acyl-carrier protein] + Nicotinamide adenine dinucleotide phosphate  (cytosol)
   Genes: ECBCE008MS13_RS17475 or ECBCE008MS13_RS00375
   MetaNetX MNXR68190

81. 3-hydroxyacyl-[acyl-carrier-protein] dehydratase (n-C6:0) (3HAD60), EC 4.2.1.59
   (R)-3-Hydroxyhexanoyl-[acyl-carrier protein] => Water + trans-Hex-2-enoyl-[acyl-carrier protein]  (cytosol)
   MetaNetX MNXR68177

82. enoyl-[acyl-carrier-protein] reductase (NADH) (n-C6:0) (EAR60x), EC 1.3.1.9
   proton + Nicotinamide adenine dinucleotide - reduced + trans-Hex-2-enoyl-[acyl-carrier protein] => Hexanoyl-ACP (n-C6:0ACP) + Nicotinamide adenine dinucleotide  (cytosol)
   Genes: ECBCE008MS13_RS16650
   MetaNetX MNXR68780

83. 3-oxoacyl-[acyl-carrier-protein] synthase (n-C8:0) (3OAS80), EC 2.3.1.41
   proton + Hexanoyl-ACP (n-C6:0ACP) + Malonyl-[acyl-carrier protein] => 3-Oxooctanoyl-[acyl-carrier protein] + acyl carrier protein + Carbon dioxide  (cytosol)
   Genes: (ECBCE008MS13_RS17485 and ECBCE008MS13_RS17465) or ECBCE008MS13_RS10895
   MetaNetX MNXR81386

84. 3-oxoacyl-[acyl-carrier-protein] reductase (n-C8:0) (3OAR80), EC 1.1.1.100
   3-Oxooctanoyl-[acyl-carrier protein] + proton + Nicotinamide adenine dinucleotide phosphate - reduced <=> (R)-3-Hydroxyoctanoyl-[acyl-carrier protein] + Nicotinamide adenine dinucleotide phosphate  (cytosol)
   Genes: ECBCE008MS13_RS00375 or ECBCE008MS13_RS17475
   MetaNetX MNXR68191

85. 3-hydroxyacyl-[acyl-carrier-protein] dehydratase (n-C8:0) (3HAD80), EC 4.2.1.59
   (R)-3-Hydroxyoctanoyl-[acyl-carrier protein] => Water + trans-Oct-2-enoyl-[acyl-carrier protein]  (cytosol)
   MetaNetX MNXR68178

86. enoyl-[acyl-carrier-protein] reductase (NADH) (n-C8:0) (EAR80x), EC 1.3.1.9
   proton + Nicotinamide adenine dinucleotide - reduced + trans-Oct-2-enoyl-[acyl-carrier protein] => Nicotinamide adenine dinucleotide + Octanoyl-ACP (n-C8:0ACP)  (cytosol)
   Genes: ECBCE008MS13_RS16650
   MetaNetX MNXR68782

87. 6-methyl-heptanoyl-ACPmalonyl-[acyl-carrier-protein] C-acyltransferase (decarboxylating) (3OAS6M7), EC 2.3.1.41
   6-methyl-heptanoyl-ACP + proton + Malonyl-[acyl-carrier protein] => 8-methyl-3-oxo-nonanoyl-ACP + acyl carrier protein + Carbon dioxide  (cytosol)
   Genes: ECBCE008MS13_RS17485 and ECBCE008MS13_RS17465
   MetaNetX MNXR47570

88. 8-methyl-3-oxo-nonanoyl-ACPNADP+ oxidoreductase (3OAR8M9), EC 1.1.1.100
   8-methyl-3-oxo-nonanoyl-ACP + proton + Nicotinamide adenine dinucleotide phosphate - reduced <=> 8-methyl-3-hydroxy-nonanoyl-ACP + Nicotinamide adenine dinucleotide phosphate  (cytosol)
   Genes: ECBCE008MS13_RS17475 or ECBCE008MS13_RS00375
   MetaNetX MNXR27692

89. 8-methyl-nonanoyl-ACPmalonyl-[acyl-carrier-protein] C-acyltransferase (decarboxylating) (3OAS8M9), EC 2.3.1.41
   8-methyl-nonanoyl-ACP + proton + Malonyl-[acyl-carrier protein] => 10-methyl-3-oxo-undecanoyl-ACP + acyl carrier protein + Carbon dioxide  (cytosol)
   Genes: ECBCE008MS13_RS17485 and ECBCE008MS13_RS17465
   MetaNetX MNXR47571

90. 10-methyl-3-oxo-undecanoyl-ACPNADP+ oxidoreductase (3OAR10M11), EC 1.1.1.100
   10-methyl-3-oxo-undecanoyl-ACP + proton + Nicotinamide adenine dinucleotide phosphate - reduced <=> 10-methyl-3-hydroxy-undecanoyl-ACP + Nicotinamide adenine dinucleotide phosphate  (cytosol)
   Genes: ECBCE008MS13_RS00375 or ECBCE008MS13_RS17475
   MetaNetX MNXR27696

91. beta-ketoacyl-ACP synthase (KAS14), EC 2.3.1.41
   Acetyl-ACP + proton + Malonyl-[acyl-carrier protein] => acyl carrier protein + Acetoacetyl-ACP + Carbon dioxide  (cytosol)
   Genes: (ECBCE008MS13_RS17465 and ECBCE008MS13_RS17485) or ECBCE008MS13_RS10895
   MetaNetX MNXR83172

92. 3-oxoacyl-[acyl-carrier-protein] reductase (n-C4:0) (3OAR40), EC 1.1.1.100
   Acetoacetyl-ACP + proton + Nicotinamide adenine dinucleotide phosphate - reduced <=> (3R)-3-Hydroxyacyl-[acyl-carrier protein] + Nicotinamide adenine dinucleotide phosphate  (cytosol)
   Genes: ECBCE008MS13_RS17475 or ECBCE008MS13_RS00375
   MetaNetX MNXR74285

93. 3-hydroxyacyl-[acyl-carrier-protein] dehydratase (n-C4:0) (3HAD40), EC 4.2.1.59
   (3R)-3-Hydroxyacyl-[acyl-carrier protein] => But-2-enoyl-[acyl-carrier protein] + Water  (cytosol)
   MetaNetX MNXR71008

94. enoyl-[acyl-carrier-protein] reductase (NADH) (n-C4:0) (EAR40x), EC 1.3.1.9
   But-2-enoyl-[acyl-carrier protein] + proton + Nicotinamide adenine dinucleotide - reduced => Butyryl-ACP (n-C4:0ACP) + Nicotinamide adenine dinucleotide  (cytosol)
   Genes: ECBCE008MS13_RS16650

95. 12-methyl-trans-tridec-2-enoyl-ACPNAD+ oxidoreductase (A-specific) (EAR12M13x), EC 1.3.1.9
   12-methyl-trans-tridec-2-enoyl-ACP + proton + Nicotinamide adenine dinucleotide - reduced => 12-methyl-tridecanoyl-ACP + Nicotinamide adenine dinucleotide  (cytosol)
   Genes: ECBCE008MS13_RS16650
   MetaNetX MNXR27723

96. 14-methyl-trans-pentadec-2-enoyl-ACPNAD+ oxidoreductase (A-specific) (EAR14M15x), EC 1.3.1.9
   14-methyl-trans-pentadec-2-enoyl-ACP + proton + Nicotinamide adenine dinucleotide - reduced => 14-methyl-pentadecanoyl-ACP + Nicotinamide adenine dinucleotide  (cytosol)
   Genes: ECBCE008MS13_RS16650
   MetaNetX MNXR27724

97. 4-methyl-trans-pent-2-enoyl-ACPNAD+ oxidoreductase (A-specific) (EAR4M5x), EC 1.3.1.9
   4-methyl-trans-pent-2-enoyl-ACP + proton + Nicotinamide adenine dinucleotide - reduced => 4-methyl-pentanoyl-ACP + Nicotinamide adenine dinucleotide  (cytosol)
   Genes: ECBCE008MS13_RS16650
   MetaNetX MNXR27719

98. 6-methyl-trans-hept-2-enoyl-ACPNAD+ oxidoreductase (A-specific) (EAR6M7x), EC 1.3.1.9
   6-methyl-trans-hept-2-enoyl-ACP + proton + Nicotinamide adenine dinucleotide - reduced => 6-methyl-heptanoyl-ACP + Nicotinamide adenine dinucleotide  (cytosol)
   Genes: ECBCE008MS13_RS16650
   MetaNetX MNXR27720

99. 8-methyl-trans-non-2-enoyl-ACPNAD+ oxidoreductase (A-specific) (EAR8M9x), EC 1.3.1.9
   8-methyl-trans-non-2-enoyl-ACP + proton + Nicotinamide adenine dinucleotide - reduced => 8-methyl-nonanoyl-ACP + Nicotinamide adenine dinucleotide  (cytosol)
   Genes: ECBCE008MS13_RS16650
   MetaNetX MNXR27721

100. 3-hydroxyacyl-CoA dehydratase (3-hydroxyisobutyryl-CoA) (ECOAH12), EC 4.2.1.17
   2-Methylprop-2-enoyl-CoA + Water => (S)-3-Hydroxyisobutyryl-CoA  (cytosol)
   Genes: ECBCE008MS13_RS10800 or ECBCE008MS13_RS02220
   MetaNetX MNXR32870

101. 3-hydroxyacyl-CoA ((R)-3-hydroxybutanoyl-CoA) (ECOAH1R), EC 4.2.1.55
   (R)-3-hydroxybutanoyl-CoA(4-) <=> crotonoyl-CoA(4-) + Water  (cytosol)
   Genes: ECBCE008MS13_RS00385
   MetaNetX MNXR154

102. 3-hydroxyacyl-CoA dehydratase (3-hydroxybutanoyl-CoA) (ECOAH1), EC 4.2.1.17
   (S)-3-hydroxybutanoyl-CoA(4-) <=> crotonoyl-CoA(4-) + Water  (cytosol)
   Genes: ECBCE008MS13_RS10800 or ECBCE008MS13_RS02220
   MetaNetX MNXR1863

103. 2-Methylprop-2-enoyl-CoA (2-Methylbut-2-enoyl-CoA) (ECOAH9), EC 4.2.1.17
   2-methylcrotonoyl-CoA(4-) + Water <=> (2S,3S)-3-hydroxy-2-methylbutanoyl-CoA(4-)  (cytosol)
   Genes: ECBCE008MS13_RS10800 or ECBCE008MS13_RS02220
   MetaNetX MNXR1873

104. 3-hydroxyacyl-CoA dehydrogenase (2-Methylacetoacetyl-CoA) (HACD9), EC 1.1.1.35
   (2S,3S)-3-hydroxy-2-methylbutanoyl-CoA(4-) + Nicotinamide adenine dinucleotide <=> 2-methylacetoacetyl-CoA(4-) + proton + Nicotinamide adenine dinucleotide - reduced  (cytosol)
   Genes: ((ECBCE008MS13_RS02220 or ECBCE008MS13_RS10800) and unknown gene) or (ECBCE008MS13_RS02220 or ECBCE008MS13_RS10800)
   MetaNetX MNXR2909

105. Fatty-Acid- Coenzyme A Ligase (Tetradecanoate) (FACOAL140i), EC 6.2.1.3
   ATP + Coenzyme A + tetradecanoate (n-C14:0) => AMP + Diphosphate + Tetradecanoyl-CoA (n-C14:0CoA)  (cytosol)
   Genes: ECBCE008MS13_RS06720 or ECBCE008MS13_RS06715 or ECBCE008MS13_RS13535 or WP_032194537.1

106. C160 Fatty Acid Activation (FACOAL160i), EC 6.2.1.3
   ATP + Coenzyme A + Hexadecanoate (n-C16:0) => AMP + Palmitoyl-CoA (n-C16:0CoA) + Diphosphate  (cytosol)
   Genes: ECBCE008MS13_RS06715 or ECBCE008MS13_RS06720 or ECBCE008MS13_RS13535 or WP_032194537.1

107. Fatty-Acid- Coenzyme A Ligase (Hexadecenoate) (FACOAL161)
   ATP + Coenzyme A + Hexadecenoate (n-C16:1) <=> AMP + Hexadecenoyl-CoA (n-C16:1CoA) + Diphosphate  (cytosol)
   Genes: ECBCE008MS13_RS13535 or WP_032194537.1 or ECBCE008MS13_RS06715 or ECBCE008MS13_RS06720
   MetaNetX MNXR99156

108. C180 Fatty Acid Activation (FACOAL180i), EC 6.2.1.3
   ATP + Coenzyme A + octadecanoate (n-C18:0) => AMP + Diphosphate + Stearoyl-CoA (n-C18:0CoA)  (cytosol)
   Genes: ECBCE008MS13_RS13535 or WP_032194537.1 or ECBCE008MS13_RS06715 or ECBCE008MS13_RS06720

109. C181 Fatty Acid Activation (FACOAL181i), EC 6.2.1.3
   ATP + Coenzyme A + octadecenoate (n-C18:1) => AMP + Octadecenoyl-CoA (n-C18:1CoA) + Diphosphate  (cytosol)
   Genes: ECBCE008MS13_RS13535 or WP_032194537.1 or ECBCE008MS13_RS06715 or ECBCE008MS13_RS06720

110. fatty-acid--CoA ligase (ANTEISO15) (FACOALAI15), EC 6.2.1.3
   ATP + Coenzyme A + Fatty acid (Anteiso-C15:0) <=> fa4coa,Anteiso-C15:0 CoA Anteisopentadecanoyl-CoA + AMP + Diphosphate  (cytosol)
   Genes: WP_032194537.1 or ECBCE008MS13_RS13535 or ECBCE008MS13_RS06720 or ECBCE008MS13_RS06715
   MetaNetX MNXR27602

111. fatty-acid--CoA ligase (ANTEISO17) (FACOALAI17), EC 6.2.1.3
   ATP + Coenzyme A + Fatty acid (Anteiso-C17:0) <=> fa12coa,Anteiso-C17:0 CoA Anteisoheptadecanoyl-CoA + AMP + Diphosphate  (cytosol)
   Genes: ECBCE008MS13_RS13535 or WP_032194537.1 or ECBCE008MS13_RS06715 or ECBCE008MS13_RS06720
   MetaNetX MNXR27605

112. fatty-acid--CoA ligase (ISO14) (FACOALI14), EC 6.2.1.3
   ATP + Coenzyme A + Fatty acid (Iso-C14:0) <=> AMP + fa1coa,Iso-C14:0 CoA Isotetradecanoyl-CoA + Diphosphate  (cytosol)
   Genes: ECBCE008MS13_RS13535 or WP_032194537.1 or ECBCE008MS13_RS06715 or ECBCE008MS13_RS06720
   MetaNetX MNXR27601

113. fatty-acid--CoA ligase (ISO15) (FACOALI15), EC 6.2.1.3
   ATP + Coenzyme A + Fatty acid (Iso-C15:0) <=> AMP + fa3coa,Iso-C15:0 CoA Isopentadecanoyl-CoA + Diphosphate  (cytosol)
   Genes: ECBCE008MS13_RS06715 or ECBCE008MS13_RS06720 or ECBCE008MS13_RS13535 or WP_032194537.1
   MetaNetX MNXR27603

114. fatty-acid--CoA ligase (ISO16) (FACOALI16), EC 6.2.1.3
   ATP + Coenzyme A + Fatty acid (iso-C16:0) <=> AMP + fa6coa,Iso-C16:0 CoA Isohexadecanoyl-CoA + Diphosphate  (cytosol)
   Genes: ECBCE008MS13_RS06715 or ECBCE008MS13_RS06720 or WP_032194537.1 or ECBCE008MS13_RS13535
   MetaNetX MNXR27604

115. fatty-acid--CoA ligase (ISO17) (FACOALI17), EC 6.2.1.3
   ATP + Coenzyme A + Fatty acid (Iso-C17:0) <=> AMP + fa11coa, Iso-C17:0 CoA Isoheptadecanoyl-CoA + Diphosphate  (cytosol)
   Genes: ECBCE008MS13_RS06715 or ECBCE008MS13_RS06720 or ECBCE008MS13_RS13535 or WP_032194537.1
   MetaNetX MNXR27606

116. 3-hydroxyacyl-CoA dehydrogenase (acetoacetyl-CoA) (HACD1), EC 1.1.1.35
   Acetoacetyl-CoA + proton + Nicotinamide adenine dinucleotide - reduced <=> (S)-3-hydroxybutanoyl-CoA(4-) + Nicotinamide adenine dinucleotide  (cytosol)
   Genes: (unknown gene and (ECBCE008MS13_RS02220 or ECBCE008MS13_RS10800)) or (ECBCE008MS13_RS02220 or ECBCE008MS13_RS10800)
   MetaNetX MNXR2899

117. 3-hydroxyacyl-CoA dehydrogenase (3-oxohexanoyl-CoA) (HACD2), EC 1.1.1.35
   3-Oxohexanoyl-CoA + proton + Nicotinamide adenine dinucleotide - reduced <=> (S)-3-Hydroxyhexanoyl-CoA + Nicotinamide adenine dinucleotide  (cytosol)
   Genes: ((ECBCE008MS13_RS02220 or ECBCE008MS13_RS10800) and unknown gene) or (ECBCE008MS13_RS02220 or ECBCE008MS13_RS10800)
   MetaNetX MNXR2901

118. 3-hydroxyacyl-CoA dehydrogenase (3-oxooctanoyl-CoA) (HACD3), EC 1.1.1.35
   3-Oxooctanoyl-CoA + proton + Nicotinamide adenine dinucleotide - reduced <=> (S)-3-Hydroxyoctanoyl-CoA + Nicotinamide adenine dinucleotide  (cytosol)
   Genes: (unknown gene and (ECBCE008MS13_RS10800 or ECBCE008MS13_RS02220)) or (ECBCE008MS13_RS02220 or ECBCE008MS13_RS10800)
   MetaNetX MNXR2902

119. 3-hydroxyacyl-CoA dehydratase (3-hydroxyoctanoyl-CoA) (ECOAH3), EC 4.2.1.17
   (S)-3-Hydroxyoctanoyl-CoA <=> Water + trans-Oct-2-enoyl-CoA  (cytosol)
   Genes: ECBCE008MS13_RS02220 or ECBCE008MS13_RS10800
   MetaNetX MNXR1867

120. 3-hydroxyacyl-CoA dehydrogenase (3-oxodecanoyl-CoA) (HACD4), EC 1.1.1.35
   3-Oxodecanoyl-CoA + proton + Nicotinamide adenine dinucleotide - reduced <=> (S)-3-Hydroxydecanoyl-CoA + Nicotinamide adenine dinucleotide  (cytosol)
   Genes: (unknown gene and (ECBCE008MS13_RS02220 or ECBCE008MS13_RS10800)) or (ECBCE008MS13_RS10800 or ECBCE008MS13_RS02220)
   MetaNetX MNXR2903

121. 3-hydroxyacyl-CoA dehydratase (3-hydroxydecanoyl-CoA) (ECOAH4), EC 4.2.1.17
   (S)-3-Hydroxydecanoyl-CoA <=> trans-Dec-2-enoyl-CoA + Water  (cytosol)
   Genes: ECBCE008MS13_RS10800 or ECBCE008MS13_RS02220
   MetaNetX MNXR1868

122. 3-hydroxyacyl-CoA dehydrogenase (3-oxododecanoyl-CoA) (HACD5), EC 1.1.1.35
   3-Oxododecanoyl-CoA + proton + Nicotinamide adenine dinucleotide - reduced <=> (S)-3-Hydroxydodecanoyl-CoA + Nicotinamide adenine dinucleotide  (cytosol)
   Genes: ((ECBCE008MS13_RS10800 or ECBCE008MS13_RS02220) and unknown gene) or (ECBCE008MS13_RS02220 or ECBCE008MS13_RS10800)
   MetaNetX MNXR2904

123. 3-hydroxyacyl-CoA dehydratase (3-hydroxydodecanoyl-CoA) (ECOAH5), EC 4.2.1.17
   (S)-3-Hydroxydodecanoyl-CoA <=> trans-Dodec-2-enoyl-CoA + Water  (cytosol)
   Genes: ECBCE008MS13_RS10800 or ECBCE008MS13_RS02220
   MetaNetX MNXR1869

124. 3-hydroxyacyl-CoA dehydrogenase (3-oxotetradecanoyl-CoA) (HACD6), EC 1.1.1.35
   3-Oxotetradecanoyl-CoA + proton + Nicotinamide adenine dinucleotide - reduced <=> (S)-3-Hydroxytetradecanoyl-CoA + Nicotinamide adenine dinucleotide  (cytosol)
   Genes: ((ECBCE008MS13_RS10800 or ECBCE008MS13_RS02220) and unknown gene) or (ECBCE008MS13_RS10800 or ECBCE008MS13_RS02220)
   MetaNetX MNXR2905

125. 3-hydroxyacyl-CoA dehydratase (3-hydroxytetradecanoyl-CoA) (ECOAH6), EC 4.2.1.17
   (S)-3-Hydroxytetradecanoyl-CoA <=> Water + trans-Tetradec-2-enoyl-CoA  (cytosol)
   Genes: ECBCE008MS13_RS10800 or ECBCE008MS13_RS02220
   MetaNetX MNXR1870

126. 3-hydroxyacyl-CoA dehydrogenase (3-oxohexadecanoyl-CoA) (HACD7), EC 1.1.1.35
   3-oxopalmitoyl-CoA(4-) + proton + Nicotinamide adenine dinucleotide - reduced <=> (S)-3-Hydroxyhexadecanoyl-CoA + Nicotinamide adenine dinucleotide  (cytosol)
   Genes: ((ECBCE008MS13_RS10800 or ECBCE008MS13_RS02220) and unknown gene) or (ECBCE008MS13_RS02220 or ECBCE008MS13_RS10800)
   MetaNetX MNXR2906

127. 3-hydroxyacyl-CoA dehydratase (3-hydroxyhexadecanoyl-CoA) (ECOAH7), EC 4.2.1.17
   (S)-3-Hydroxyhexadecanoyl-CoA <=> Water + trans-Hexadec-2-enoyl-CoA  (cytosol)
   Genes: ECBCE008MS13_RS10800 or ECBCE008MS13_RS02220
   MetaNetX MNXR1871

128. 3-hydroxyadipyl-CoA dehydrogenase (NADH) (HADPCOADH3), EC 1.1.1.35
   (3S)-3-Hydroxyadipyl-CoA + Nicotinamide adenine dinucleotide => proton + Nicotinamide adenine dinucleotide - reduced + 3-Oxoadipyl-CoA  (cytosol)
   Genes: ((ECBCE008MS13_RS02220 or ECBCE008MS13_RS10800) and unknown gene) or (ECBCE008MS13_RS02220 or ECBCE008MS13_RS10800)
   MetaNetX MNXR60328

129. Palmitoyl Coenzyme A Hydrolase (RE0578C)
   docosanoylcoa + Water <=> Coenzyme A + Behenic acid + proton  (cytosol)
   Genes: ECBCE008MS13_RS11705 or ECBCE008MS13_RS21235
   MetaNetX MNXR103463

130. Palmitoyl Coenzyme A Hydrolase (RE0579C), EC 3.1.2.2
   Water + tetracosanoyl-CoA (n-C24:0CoA) <=> Coenzyme A + proton + lignocerate  (cytosol)
   Genes: ECBCE008MS13_RS21235 or ECBCE008MS13_RS11705

131. RE3237 (RE3237C)
   Water + nervonyl coenzyme A <=> Coenzyme A + proton + nervonate  (cytosol)
   Genes: ECBCE008MS13_RS11705 or ECBCE008MS13_RS21235
   MetaNetX MNXR103843

132. RE3238 (RE3238C)
   11-cis-eicosenoyl-CoA + Water <=> Eicosenoic acid + Coenzyme A + proton  (cytosol)
   Genes: ECBCE008MS13_RS21235 or ECBCE008MS13_RS11705
   MetaNetX MNXR103844

133. RE3239 (RE3239C)
   cis-13-docosenoyl-CoA + Water <=> Coenzyme A + docosenoic acid (C22:1) + proton  (cytosol)
   Genes: ECBCE008MS13_RS21235 or ECBCE008MS13_RS11705
   MetaNetX MNXR103845